SRR9275023.asm1 (Gibbons-Lab/2021_microbiome_course_data): Fatty Acid Degradation
Organism: an organism or community that the file does not name
3 reactions and 7 genes.
The model file names no subsystems; reactions are grouped by the subsystem or pathway that their identifiers have in BiGG, VMH, KEGG or MetaCyc, so a group may be only a fragment of its pathway.

- ATP + CoA + Tetradecanoate (n-C14:0) => AMP + Diphosphate + Tetradecanoyl-CoA (n-C14:0CoA) in the cytosol. Fatty acid  CoA ligase  tetradecanoate, encoded by k141_22_12 or k141_31_45 or k141_32_163 or k141_41_21 or k141_75_10. MetaNetX MNXR99145.
- (S)-3-Hydroxybutanoyl-CoA <=> (R)-3-Hydroxybutyryl-CoA in the cytosol. 3 hydroxyacyl CoA dehydratase  3 hydroxybutanoyl CoA, encoded by k141_57_120.
- (R)-3-Hydroxybutyryl-CoA + H2O => (R)-3-Hydroxybutanoate + CoA + H+ in the cytosol. R hydroxy acyl CoA thioesterase  C40, encoded by k141_33_40.